One subsystem of phaeogem Thalassiosira pseudonana, a genome-scale metabolic model of Thalassiosira pseudonana: 5 reactions and 9 genes.

1. probable purine-nucleoside phosphorylase
   adenosine + phosphate ⇌ adenine + α-D-ribose-1-phosphate  (cytosol)
   Genes: THAPSDRAFT_29547

2. guanosine:orthophosphate ribosyltransferase
   guanosine + phosphate ⇌ guanine + α-D-ribose-1-phosphate  (cytosol)
   Genes: THAPSDRAFT_29547

3. pyrimidine-nucleoside phosphorylase
   phosphate + uridine ⇌ α-D-ribose-1-phosphate + uracil  (cytosol)
   Genes: THAPSDRAFT_31001

4. ATP:cytidine 5'-phosphotransferase
   cytidine + ATP → CMP + ADP + H+  (cytosol)
   Genes: (THAPSDRAFT_41166) or (THAPSDRAFT_4376) or (THAPSDRAFT_32684) or (THAPSDRAFT_38510 and THAPSDRAFT_9447)

5. rubisco small subunit small subunit n-methyltransferase
   D-ribulose-1,5-bisphosphate + CO2 + H2O → 2 3-phospho-D-glycerate + 2 H+  (cytosol)
   Genes: (THAPSDRAFT_bd2088) or (THAPSDRAFT_14655)

Subsystem: nucleoside and nucleotide degradation (archaea)